One subsystem of SRR9274611.asm1 (Gibbons-Lab/2021_microbiome_course_data), a genome-scale metabolic model of an organism or community that the file does not name: 9 reactions and 15 genes.
The model file names no subsystems; reactions are grouped by the subsystem or pathway that their identifiers have in BiGG, VMH, KEGG or MetaCyc, so a group may be only a fragment of its pathway.

reaction | equation | compartment | EC | gene rule | PMID
Alanine racemase | L-Alanine <-> D-Alanine | cytosol | 5.1.1.1 | k141_176_21 or k141_307_110 | -
L-alanine transaminase | 2-Oxoglutarate + L-Alanine <-> L-Glutamate + Pyruvate | cytosol | 2.6.1.2 | k141_133_82 or k141_18_330 or k141_276_48 | -
Aspartate transaminase | 2-Oxoglutarate + L-Aspartate <-> L-Glutamate + Oxaloacetate | cytosol | 2.6.1.1 | k141_133_82 or k141_18_330 or k141_202_60 or k141_276_48 or k141_315_6 or k141_38_11 | -
L-asparaginase | L-Asparagine + H2O -> L-Aspartate + Ammonium | periplasm | 3.5.1.1, 3.5.1.38, 3.5.5.4 | k141_285_78 or k141_324_13 | -
L-asparaginase | L-Asparagine + H2O -> L-Aspartate + Ammonium | cytosol | 3.5.1.1, 3.5.1.38, 3.5.5.4 | k141_285_78 or k141_316_145 or k141_324_13 | -
Asparagine synthase (glutamine-hydrolysing) | L-Aspartate + ATP + L-Glutamine + H2O -> AMP + L-Asparagine + L-Glutamate + H+ + Diphosphate | cytosol | 6.3.5.4 | k141_285_50 or k141_316_145 | -
Asparagine synthetase | L-Aspartate + ATP + Ammonium -> AMP + L-Asparagine + H+ + Diphosphate | cytosol | 6.3.1.1, 6.3.5.4 | k141_285_50 or k141_324_13 or k141_60_10 | -
L-aspartate oxidase | L-Aspartate + H2O + O2 -> Hydrogen peroxide + Ammonium + Oxaloacetate | cytosol | 1.4.3.16, 1.4.3.2 | k141_58_48 | -
L-aspartase | L-Aspartate -> Fumarate + Ammonium | cytosol | 4.3.1.1 | k141_324_15 | -

Subsystem: Alanine and Aspartate Metabolism